carveme_model (C-CoMP-STC/GEM-mit1002): Transport of unknown mechanism
Organism: an organism or community that the file does not name
1 reaction.
The model file names no subsystems; reactions are grouped by the subsystem or pathway that their identifiers have in BiGG, VMH, KEGG or MetaCyc, so a group may be only a fragment of its pathway.

Boundary reactions, extracellular space, both ways: Thiamin.